Cardiolipin Biosynthesis CL(16:0/18:2(9Z,12Z)/16:0/16:0) (SMP0206508)

Organism: Homo sapiens
Category: Metabolic

Description
Cardiolipin (CL) is an important component of the inner mitochondrial membrane where it constitutes about 20% of the total lipid composition. It is essential for the optimal function of numerous enzymes that are involved in mitochondrial energy metabolism (Wikipedia). Cardiolipin biosynthesis occurs mainly in the mitochondria, but there also exists an alternative synthesis route for CDP-diacylglycerol that takes place in the endoplasmic reticulum. This second route may supplement this pathway. All membrane-localized enzymes are coloured dark green in the image. First, dihydroxyacetone phosphate (or glycerone phosphate) from glycolysis is used by the cytosolic enzyme glycerol-3-phosphate dehydrogenase [NAD(+)] to synthesize sn-glycerol 3-phosphate. Second, the mitochondrial outer membrane enzyme glycerol-3-phosphate acyltransferase esterifies an acyl-group to the sn-1 position of sn-glycerol 3-phosphate to form 1-acyl-sn-glycerol 3-phosphate (lysophosphatidic acid or LPA). Third, the enzyme 1-acyl-sn-glycerol-3-phosphate acyltransferase converts LPA into phosphatidic acid (PA or 1,2-diacyl-sn-glycerol 3-phosphate) by esterifying an acyl-group to the sn-2 position of the glycerol backbone. PA is then transferred to the inner mitochondrial membrane to continue cardiolipin synthesis. Fourth, magnesium-dependent phosphatidate cytidylyltransferase catalyzes the conversion of PA into CDP-diacylglycerol. Fifth, CDP-diacylglycerol--glycerol-3-phosphate 3-phosphatidyltransferase synthesizes phosphatidylglycerophosphate (PGP). Sixth, phosphatidylglycerophosphatase and protein-tyrosine phosphatase dephosphorylates PGP to form phosphatidylglycerol (PG). Last, cardiolipin synthase catalyzes the synthesis of cardiolipin by transferring a phosphatidyl group from a second CDP-diacylglycerol to PG. It requires a divalent metal cation cofactor.

Reactions among these elements
1. Dihydroxyacetone phosphate + NADH => Glycerol 3-phosphate + NAD; enzyme: Glycerol-3-phosphate dehydrogenase [NAD(+)], cytoplasmic (GPD1)
2. LysoPA(16:0/0:0) + Linoleoyl-CoA => PA(16:0/18:2(9Z,12Z)) + Coenzyme A; enzyme: 1-Acyl-sn-glycerol-3-phosphate acyltransferase epsilon (AGPAT5)
3. Cytidine triphosphate + PA(16:0/18:2(9Z,12Z)) => Pyrophosphate + CDP-DG(16:0/18:2(9Z,12Z)); enzyme: Phosphatidate cytidylyltransferase 2 (CDS2)
4. CDP-DG(16:0/18:2(9Z,12Z)) + Glycerol 3-phosphate => PGP(16:0/18:2(9Z,12Z)) + Cytidine monophosphate; enzyme: CDP-diacylglycerol--glycerol-3-phosphate 3-phosphatidyltransferase, mitochondrial (PGS1)

Proteins
Glycerol-3-phosphate dehydrogenase [NAD(+)], cytoplasmic (GPD1, P21695); 1-Acyl-sn-glycerol-3-phosphate acyltransferase epsilon (AGPAT5, Q9NUQ2); Phosphatidate cytidylyltransferase 2 (CDS2, O95674); CDP-diacylglycerol--glycerol-3-phosphate 3-phosphatidyltransferase, mitochondrial (PGS1, Q32NB8); Phosphatidylglycerophosphatase and protein-tyrosine phosphatase 1 (PTPMT1, Q8WUK0); Cardiolipin synthase (CRLS1, Q9UJA2); Glycerol-3-phosphate acyltransferase

Genes in the diagram
GPAM

Metabolites
CDP-DG(16:0/16:0); CDP-DG(16:0/18:2(9Z,12Z)); Coenzyme A; Cytidine monophosphate; Cytidine triphosphate; Dihydroxyacetone phosphate; Glycerol 3-phosphate; Hydrogen Ion; Linoleoyl-CoA; LysoPA(16:0/0:0); NAD; NADH; PA(16:0/18:2(9Z,12Z)); PG(16:0/16:0); PGP(16:0/18:2(9Z,12Z)); Phosphate; Pyrophosphate; Water

References
PMID 16678169, PMID 21173190, PMID 22409430, PMID 18238778, PMID 24549054, PMID 7772607, PMID 14702039, PMID 17974005